One subsystem of metaCycRxns (SysBioChalmers/RAVEN), a genome-scale metabolic model of an organism or community that the file does not name: 10 reactions.

1. RXN-14795
   2 CoA + (9Z,11E)-octadecadienoyl-CoA + 2 NAD + 2 O2 + 2 H2O → 2 Acetyl-CoA + 5-cis, 7-trans-tetradecadienoyl-CoA + 2 H2O2 + 2 NADH + 2 H+
   Evidence: PMID 16040271

2. RXN-14796, EC 1.3.3.6
   5-cis, 7-trans-tetradecadienoyl-CoA + O2 → 2-trans, 5-cis, 7-trans-tetradecatrienoyl-CoA + H2O2
   Evidence: PMID 16040271

3. RXN-14797, EC 4.2.1.119
   2-trans, 5-cis, 7-trans-tetradecatrienoyl-CoA + H2O → (3R)-hydroxy- 5-cis, 7-trans-tetradecadienoyl-CoA
   Evidence: PMID 16040271

4. RXN-14798
   (3R)-hydroxy- 5-cis, 7-trans-tetradecadienoyl-CoA + NAD → 5-cis, 7-trans-3-oxo-tetradecadienoyl-CoA + NADH + H+
   Evidence: PMID 16040271

5. RXN-14799, EC 2.3.1.16
   CoA + 5-cis, 7-trans-3-oxo-tetradecadienoyl-CoA → Acetyl-CoA + (3Z,5E)-dodec-3,5-dienoyl-CoA
   Evidence: PMID 16040271

6. RXN-14800, EC 5.3.3.8
   (3Z,5E)-dodec-3,5-dienoyl-CoA → (2E,5E)-dodeca-2,5-dienoyl-CoA
   Evidence: PMID 16040271

7. RXN-14801, EC 4.2.1.119
   (2E,5E)-dodeca-2,5-dienoyl-CoA + H2O → (3R)-hydroxy-5-trans-dodecenoyl-CoA
   Evidence: PMID 16040271

8. RXN-14802
   (3R)-hydroxy-5-trans-dodecenoyl-CoA + NAD → (5E)-3-oxo-dodec-5-enoyl-CoA + NADH + H+
   Evidence: PMID 16040271

9. RXN-14803, EC 2.3.1.16
   CoA + (5E)-3-oxo-dodec-5-enoyl-CoA → Acetyl-CoA + (3E)-dec-3-enoyl-CoA
   Evidence: PMID 16040271

10. RXN-14804, EC 5.3.3.8
   (3E)-dec-3-enoyl-CoA ⇌ (2E)-Decenoyl-CoA
   Evidence: PMID 16040271

Subsystem: 9-cis, 11-trans-octadecadienoyl-CoA degradation (isomerase-dependent, yeast)